One subsystem of KBase model GCF_000199675.1, a genome-scale metabolic model of Anaerolinea thermophila UNI-1: 6 reactions and 3 genes.
The model file names no subsystems; reactions are grouped by the subsystem or pathway that their identifiers have in BiGG, VMH, KEGG or MetaCyc, so a group may be only a fragment of its pathway.

- NADP + 5-10-Methylenetetrahydrofolate ⇌ NADPH + 5-10-Methenyltetrahydrofolate in the cytosol. 5,10-methylenetetrahydrofolate:NADP+ oxidoreductase (EC 1.5.1.5), encoded by ANT_RS01185.
- H2O + 5-10-Methenyltetrahydrofolate ⇌ H+ + 10-Formyltetrahydrofolate in the cytosol. 5,10-Methenyltetrahydrofolate 5-hydrolase(decyclizing) (EC 3.5.4.9), encoded by ANT_RS08155 or ANT_RS01185.
- ATP + Formate + Tetrahydrofolate ⇌ ADP + Phosphate + 10-Formyltetrahydrofolate in the cytosol. Formate:tetrahydrofolate ligase (ADP-forming) (EC 6.3.4.3), encoded by ANT_RS08155.
- NADP + Tetrahydrofolate ⇌ NADPH + H+ + Dihydrofolate in the cytosol. 5,6,7,8-Tetrahydrofolate:NADP+ oxidoreductase (EC 1.5.1.3), encoded by ANT_RS03450.
- NADP + Dihydrofolate ⇌ NADPH + H+ + Folate in the cytosol. Dihydrofolate:NADP+ oxidoreductase (EC 1.5.1.3), encoded by ANT_RS03450.
- NADH + H+ + 5-10-Methylenetetrahydrofolate → NAD + 5-Methyltetrahydrofolate in the cytosol. 5-methyltetrahydrofolate:NAD+ oxidoreductase (EC 1.5.1.20), no gene assigned.

Subsystem: One carbon pool by folate